Biosynthesis of secondary metabolites - Corynebacterium coyleae (part 2 of 2)
KEGG pathway ccoy01110
Organism: Corynebacterium coyleae (Prokaryotes > Bacteria > Actinomycetota > Corynebacterium)
Projected from a reference pathway through KEGG orthologs, so not all of it need apply to this organism.

[Further reactions]
- Oxaloacetate <=> Phosphoenolpyruvate. ITP + Oxaloacetate <=> IDP + Phosphoenolpyruvate + CO2 (R00726, EC 4.1.1.32). Catalysed by phosphoenolpyruvate carboxykinase (GTP): pckG.
- L-Tyrosine <=> 3-(4-Hydroxyphenyl)pyruvate. L-Tyrosine + 2-Oxoglutarate <=> 3-(4-Hydroxyphenyl)pyruvate + L-Glutamate (R00734, EC 2.6.1.9). Catalysed by histidinol-phosphate aminotransferase: pat.
- Isopentenyl diphosphate + Geranyl diphosphate <=> 2-cis,6-trans-Farnesyl diphosphate. Geranyl diphosphate + Isopentenyl diphosphate <=> 2-cis,6-trans-Farnesyl diphosphate + Diphosphate (R08528, EC 2.5.1.68). Catalysed by short-chain Z-isoprenyl diphosphate synthase: uppS (CCOY_04530).
- Dimethylallyl diphosphate <=> tRNA containing 6-isopentenyladenosine. Dimethylallyl diphosphate + tRNA adenine <=> Diphosphate + tRNA containing 6-isopentenyladenosine (R01122, EC 2.5.1.75). Catalysed by tRNA dimethylallyltransferase: miaA (CCOY_07410).
- Dimethylallyl diphosphate <=> 1-Hydroxy-2-methyl-2-butenyl 4-diphosphate. Dimethylallyl diphosphate + 2 Oxidized ferredoxin + H2O <=> 1-Hydroxy-2-methyl-2-butenyl 4-diphosphate + 2 Reduced ferredoxin + 2 H+ (R08210, EC 1.17.7.4). Catalysed by 4-hydroxy-3-methylbut-2-en-1-yl diphosphate reductase: ispH.
- 2,3-Dihydroxybenzoate <=> Enterochelin. 6 ATP + 3 2,3-Dihydroxybenzoate + 3 L-Serine <=> Enterochelin + 6 AMP + 6 Diphosphate (R07644, EC 6.3.2.14). Catalysed by enterobactin synthetase component D / holo-[acyl-carrier protein] synthase: npt (CCOY_07605).
- (S)-2-Acetolactate <=> (R)-Acetoin. (S)-2-Acetolactate <=> (R)-Acetoin + CO2 (R02948, EC 4.1.1.5). Catalysed by acetolactate decarboxylase: alsD (CCOY_02780).
- L-Valine <=> 3-Methyl-2-oxobutanoic acid. L-Valine + Pyruvate <=> 3-Methyl-2-oxobutanoic acid + L-Alanine (R01215, EC 2.6.1.66). Catalysed by alanine-synthesizing transaminase: alaA (CCOY_10970).
- 2-Oxoglutarate <=> Succinyl-CoA. 2-Oxoglutarate + CoA + NAD+ <=> Succinyl-CoA + CO2 + NADH + H+ (R08549, EC 1.2.1.105). Catalysed by dihydrolipoyl dehydrogenase: lpd; multifunctional 2-oxoglutarate metabolism enzyme: odhA (CCOY_05045).
- L-Glutamate <=> L-Glutamyl 5-phosphate. ATP + L-Glutamate <=> ADP + L-Glutamyl 5-phosphate (R00239, EC 2.7.2.11). Catalysed by glutamate 5-kinase: proB (CCOY_09300).
- L-Glutamate <=> N-Acetyl-L-glutamate. Acetyl-CoA + L-Glutamate <=> CoA + N-Acetyl-L-glutamate (R00259, EC 2.3.1.1). Catalysed by glutamate N-acetyltransferase / amino-acid N-acetyltransferase: argJ (CCOY_06040); N-acetylglutamate synthase: CCOY_10510.
- N-Acetyl-L-glutamate <=> N-Acetyl-L-glutamate 5-phosphate. ATP + N-Acetyl-L-glutamate <=> ADP + N-Acetyl-L-glutamate 5-phosphate (R02649, EC 2.7.2.8). Catalysed by acetylglutamate kinase: argB (CCOY_06045).
- Uroporphyrinogen I <=> Coproporphyrinogen I. Uroporphyrinogen I <=> Coproporphyrinogen I + 4 CO2 (R04972, EC 4.1.1.37). Catalysed by uroporphyrinogen decarboxylase: hemE.
- Coproporphyrinogen III <=> Coproporphyrin III. Coproporphyrinogen III + 3 Oxygen <=> Coproporphyrin III + 3 Hydrogen peroxide (R04178, EC 1.3.3.15). Catalysed by protoporphyrinogen/coproporphyrinogen III oxidase: hemY.
- Heme <=> Heme O. Heme + H2O + trans,trans-Farnesyl diphosphate <=> Heme O + Diphosphate (R07411, EC 2.5.1.141). Catalysed by heme o synthase: ctaB (CCOY_06720).
- Heme O <=> Heme A. Heme O + H2O + 2 Acceptor <=> Heme A + 2 Reduced acceptor (R07412, EC 1.17.99.9). Catalysed by heme a synthase: ctaA (CCOY_06710).
- Heme <=> Biliverdin. Heme + 6 Reduced ferredoxin + 3 Oxygen + 6 H+ <=> Biliverdin + Fe2+ + CO + 6 Oxidized ferredoxin + 3 H2O (R11579, EC 1.14.15.20). Catalysed by heme oxygenase (biliverdin-producing, ferredoxin): hmuO (CCOY_04285).
- 3-Phospho-D-glycerate <=> 3-Phospho-D-glyceroyl phosphate. ATP + 3-Phospho-D-glycerate <=> ADP + 3-Phospho-D-glyceroyl phosphate (R01512, EC 2.7.2.3). Catalysed by phosphoglycerate kinase: pgk (CCOY_06760).
- L-Serine <=> Pyruvate. L-Serine <=> Pyruvate + Ammonia (R00220, EC 4.3.1.17, 4.3.1.19). Catalysed by L-serine dehydratase: sdaB (CCOY_07010); threonine dehydratase: ilvA (CCOY_08080).
- L-Cystathionine <=> L-Homocysteine. L-Cystathionine + H2O <=> L-Homocysteine + Ammonia + Pyruvate (R01286, EC 4.4.1.13). Catalysed by cysteine-S-conjugate beta-lyase: patB (CCOY_09150).
- 2-(2'-Methylthio)ethylmalic acid <=> 3-(2'-Methylthio)ethylmalic acid (R08620, EC 4.2.1.170). Catalysed by 3-isopropylmalate/(R)-2-methylmalate dehydratase large subunit: leuC.
- 2-Oxo-5-methylthiopentanoic acid <=> Homomethionine. 2-Oxo-5-methylthiopentanoic acid + L-Amino acid <=> Homomethionine + 2-Oxo acid (R08622, EC 2.6.1.-). Catalysed by branched-chain amino acid aminotransferase: ilvE1.
- L-Homocysteine <=> L-Methionine. 5-Methyltetrahydropteroyltri-L-glutamate + L-Homocysteine <=> Tetrahydropteroyltri-L-glutamate + L-Methionine (R04405, EC 2.1.1.14). Catalysed by 5-methyltetrahydropteroyltriglutamate--homocysteine methyltransferase: metE (CCOY_00135).
- D-Glycerate <=> 2-Phospho-D-glycerate. D-Glycerate + ATP <=> 2-Phospho-D-glycerate + ADP (R08572, EC 2.7.1.165). Catalysed by glycerate 2-kinase: glxK (CCOY_07945).
- 2-Phospho-D-glycerate <=> Phosphoenolpyruvate. 2-Phospho-D-glycerate <=> Phosphoenolpyruvate + H2O (R00658, EC 4.2.1.11). Catalysed by enolase 1/2/3: eno (CCOY_08935).
- 2-Phospho-D-glycerate <=> 3-Phospho-D-glycerate (R01518, EC 5.4.2.11). Catalysed by 2,3-bisphosphoglycerate-dependent phosphoglycerate mutase: gpmA (CCOY_01150).
- Ammonia <=> L-Glutamine. L-Glutamine + H2O <=> L-Glutamate + Ammonia (R00256, EC 3.5.1.2, 6.3.5.5). Catalysed by carbamoyl-phosphate synthase large subunit: carB; phosphoribosylformylglycinamidine synthase subunit PurQ / glutaminase: purQ (CCOY_10055).
- L-Proline <=> (S)-1-Pyrroline-5-carboxylate. L-Proline + NAD+ <=> (S)-1-Pyrroline-5-carboxylate + NADH + H+ (R01248, EC 1.5.1.2). Catalysed by pyrroline-5-carboxylate reductase: proC (CCOY_01180).
- L-Proline <=> (S)-1-Pyrroline-5-carboxylate. L-Proline + NADP+ <=> (S)-1-Pyrroline-5-carboxylate + NADPH + H+ (R01251, EC 1.5.1.2). Catalysed by pyrroline-5-carboxylate reductase: proC.
- L-Proline <=> (S)-1-Pyrroline-5-carboxylate. L-Proline + Quinone <=> (S)-1-Pyrroline-5-carboxylate + Hydroquinone (R01253, EC 1.5.5.2). Catalysed by RHH-type transcriptional regulator, proline utilization regulon repressor / proline dehydrogenase / delta 1-pyrroline-5-carboxylate dehydrogenase: putA (CCOY_07310).
- ATP + Glycerol <=> ADP + sn-Glycerol 3-phosphate (R00847, EC 2.7.1.30). Catalysed by glycerol kinase: glpK (CCOY_11260).
- Links sn-Glycerol 3-phosphate and Glycerol. sn-Glycerol 3-phosphate + H2O <=> Glycerol + Orthophosphate (R00841, EC 3.1.3.21). Catalysed by glycerol-1-phosphatase: yutF (CCOY_06120).
- ATP + Glycerone <=> ADP + Glycerone phosphate (R01011, EC 2.7.1.29). Catalysed by triose/dihydroxyacetone kinase / FAD-AMP lyase (cyclizing): dhaK (CCOY_08405).
- Phosphatidate <=> CDP-diacylglycerol. CTP + Phosphatidate <=> Diphosphate + CDP-diacylglycerol (R01799, EC 2.7.7.41). Catalysed by phosphatidate cytidylyltransferase: cdsA (CCOY_07775).
- Phosphatidate <=> 1-Acyl-sn-glycerol 3-phosphate. Phosphatidate + CoA <=> 1-Acyl-sn-glycerol 3-phosphate + Acyl-CoA (R02241, EC 2.3.1.51). Catalysed by 1-acyl-sn-glycerol-3-phosphate acyltransferase: CCOY_08305.
- Links Triacylglycerol and 1,2-Diacyl-sn-glycerol. Triacylglycerol + CoA <=> 1,2-Diacyl-sn-glycerol + Acyl-CoA (R02251, EC 2.3.1.20). Catalysed by diacylglycerol O-acyltransferase / trehalose O-mycolyltransferase / mycolyltransferase Ag85: fbpC3 (CCOY_05750), fbpA (CCOY_05755), fbpC4 (CCOY_11150).
- ADP <=> ATP. ATP + NDP <=> ADP + Nucleoside triphosphate (R00331, EC 2.7.4.6). Catalysed by nucleoside-diphosphate kinase: ndk (CCOY_09330).
- L-Glutamate 5-semialdehyde <=> L-Glutamyl 5-phosphate. L-Glutamate 5-semialdehyde + Orthophosphate + NADP+ <=> L-Glutamyl 5-phosphate + NADPH + H+ (R03313, EC 1.2.1.41). Catalysed by glutamate-5-semialdehyde dehydrogenase: proA (CCOY_09285).
- N-Acetyl-L-glutamate 5-semialdehyde <=> N-Acetyl-L-glutamate 5-phosphate. N-Acetyl-L-glutamate 5-semialdehyde + Orthophosphate + NADP+ <=> N-Acetyl-L-glutamate 5-phosphate + NADPH + H+ (R03443, EC 1.2.1.38). Catalysed by N-acetyl-gamma-glutamyl-phosphate reductase: argC (CCOY_06035).
- L-Ornithine <=> L-Proline. L-Ornithine <=> L-Proline + Ammonia (R00671, EC 4.3.1.12). Catalysed by ornithine cyclodeaminase: rapL (CCOY_07320).
- sn-Glycerol 3-phosphate <=> Glycerone phosphate. sn-Glycerol 3-phosphate + NAD+ <=> Glycerone phosphate + NADH + H+ (R00842, EC 1.1.1.94). Catalysed by glycerol-3-phosphate dehydrogenase (NAD(P)+): gpsA (CCOY_05835).
- sn-Glycerol 3-phosphate <=> Glycerone phosphate. sn-Glycerol 3-phosphate + NADP+ <=> Glycerone phosphate + NADPH + H+ (R00844, EC 1.1.1.94). Catalysed by glycerol-3-phosphate dehydrogenase (NAD(P)+): gpsA.
- D-Ribulose 5-phosphate <=> D-Xylulose 5-phosphate (R01529, EC 5.1.3.1). Catalysed by ribulose-phosphate 3-epimerase: rpe (CCOY_06815).
- 2-Polyprenyl-6-methoxy-1,4-benzoquinone <=> 2-Polyprenyl-3-methyl-6-methoxy-1,4-benzoquinone. 2-Polyprenyl-6-methoxy-1,4-benzoquinone + S-Adenosyl-L-methionine <=> 2-Polyprenyl-3-methyl-6-methoxy-1,4-benzoquinone + S-Adenosyl-L-homocysteine (R08774). Catalysed by demethylmenaquinone methyltransferase / 2-methoxy-6-polyprenyl-1,4-benzoquinol methylase: ubiE.
- D-Fructose 6-phosphate <=> D-Fructose 1,6-bisphosphate. ATP + D-Fructose 6-phosphate <=> ADP + D-Fructose 1,6-bisphosphate (R00756, EC 2.7.1.11). Catalysed by ATP-dependent phosphofructokinase / diphosphate-dependent phosphofructokinase: pfkA (CCOY_05615).
- D-Fructose 1,6-bisphosphate <=> Glycerone phosphate + D-Glyceraldehyde 3-phosphate (R01068, EC 4.1.2.13). Catalysed by fructose-bisphosphate aldolase, class II: fba (CCOY_10690).
- D-Glyceraldehyde 3-phosphate <=> Glycerone phosphate (R01015, EC 5.3.1.1). Catalysed by triosephosphate isomerase (TIM): tpiA (CCOY_06755).
- D-Glyceraldehyde 3-phosphate <=> 3-Phospho-D-glyceroyl phosphate. D-Glyceraldehyde 3-phosphate + Orthophosphate + NAD+ <=> 3-Phospho-D-glyceroyl phosphate + NADH + H+ (R01061, EC 1.2.1.12). Catalysed by glyceraldehyde 3-phosphate dehydrogenase (phosphorylating): gap1 (CCOY_04305), gap2 (CCOY_06765).
- D-Glyceraldehyde 3-phosphate + D-Fructose 6-phosphate <=> D-Erythrose 4-phosphate + D-Xylulose 5-phosphate. D-Fructose 6-phosphate + D-Glyceraldehyde 3-phosphate <=> D-Erythrose 4-phosphate + D-Xylulose 5-phosphate (R01067, EC 2.2.1.1). Catalysed by transketolase: tkt (CCOY_06725).
- D-Glyceraldehyde 3-phosphate + Sedoheptulose 7-phosphate <=> D-Xylulose 5-phosphate + D-Ribose 5-phosphate. Sedoheptulose 7-phosphate + D-Glyceraldehyde 3-phosphate <=> D-Ribose 5-phosphate + D-Xylulose 5-phosphate (R01641, EC 2.2.1.1). Catalysed by transketolase: tkt.
- D-Ribose 5-phosphate <=> 5-Phospho-alpha-D-ribose 1-diphosphate. ATP + D-Ribose 5-phosphate <=> AMP + 5-Phospho-alpha-D-ribose 1-diphosphate (R01049, EC 2.7.6.1). Catalysed by ribose-phosphate pyrophosphokinase: prs (CCOY_04425).
- D-Ribose 5-phosphate <=> D-Ribulose 5-phosphate (R01056, EC 5.3.1.6). Catalysed by ribose 5-phosphate isomerase B: rpiB (CCOY_09455).
- D-Glyceraldehyde 3-phosphate + Sedoheptulose 7-phosphate <=> D-Erythrose 4-phosphate + D-Fructose 6-phosphate. Sedoheptulose 7-phosphate + D-Glyceraldehyde 3-phosphate <=> D-Erythrose 4-phosphate + D-Fructose 6-phosphate (R08575, EC 2.2.1.2). Catalysed by transaldolase: tal (CCOY_06730).
- D-Fructose 6-phosphate <=> D-Fructose 1,6-bisphosphate. D-Fructose 1,6-bisphosphate + H2O <=> D-Fructose 6-phosphate + Orthophosphate (R00762, EC 3.1.3.11). Catalysed by fructose-1,6-bisphosphatase II: glpX (CCOY_04585).
- D-Fructose 6-phosphate <=> D-Fructose 1,6-bisphosphate. Diphosphate + D-Fructose 6-phosphate <=> Orthophosphate + D-Fructose 1,6-bisphosphate (R00764, EC 2.7.1.90). Catalysed by ATP-dependent phosphofructokinase / diphosphate-dependent phosphofructokinase: pfkA.
- 2-Oxoadipate <=> Glutaryl-CoA. 2-Oxoadipate + CoA + NAD+ <=> Glutaryl-CoA + CO2 + NADH + H+ (R01933, EC 1.2.1.-). Catalysed by dihydrolipoyl dehydrogenase: lpd.
- Glutaryl-CoA <=> Crotonoyl-CoA. Glutaryl-CoA + Electron-transferring flavoprotein <=> Crotonoyl-CoA + Reduced electron-transferring flavoprotein + CO2 (R02488, EC 1.3.8.6). Catalysed by glutaryl-CoA dehydrogenase: acdA (CCOY_11345).
- Indole <=> L-Tryptophan. L-Serine + Indole <=> L-Tryptophan + H2O (R00674, EC 4.2.1.20). Catalysed by tryptophan synthase alpha chain: trpA; tryptophan synthase beta chain: trpB.
- Propanoyl-CoA <=> (S)-Methylmalonyl-CoA. ATP + Propanoyl-CoA + HCO3- <=> ADP + Orthophosphate + (S)-Methylmalonyl-CoA (R01859, EC 6.4.1.3). Catalysed by acetyl-CoA/propionyl-CoA/long-chain acyl-CoA carboxylase, biotin carboxylase, biotin carboxyl carrier protein: accA1, accA2, accC; propionyl-CoA/long-chain acyl-CoA carboxylase carboxyl transferase subunit: accD1 (CCOY_02585), accD2 (CCOY_02760); acyl-CoA carboxylase epsilon subunit: CCOY_02755.
- Prephenate <=> 3-(4-Hydroxyphenyl)pyruvate. Prephenate + NAD+ <=> 3-(4-Hydroxyphenyl)pyruvate + CO2 + NADH + H+ (R01728, EC 1.3.1.12). Catalysed by prephenate dehydrogenase: CCOY_00570.
- Isocitrate <=> Oxalosuccinate. Isocitrate + NADP+ <=> Oxalosuccinate + NADPH + H+ (R01899, EC 1.1.1.42). Catalysed by isocitrate dehydrogenase: icd (CCOY_02525).
- Oxalosuccinate <=> 2-Oxoglutarate. Oxalosuccinate <=> 2-Oxoglutarate + CO2 (R00268, EC 1.1.1.42). Catalysed by isocitrate dehydrogenase: icd.
- (S)-Malate <=> Oxaloacetate. (S)-Malate + Quinone <=> Oxaloacetate + Hydroquinone (R00361, EC 1.1.5.4). Catalysed by malate dehydrogenase (quinone): mqo (CCOY_07715).
- (S)-Malate <=> Fumarate. (S)-Malate <=> Fumarate + H2O (R01082, EC 4.2.1.2). Catalysed by fumarate hydratase, class II: fumC (CCOY_04575).
- D-Glucose 1-phosphate <=> alpha-D-Glucose 6-phosphate (R00959, EC 5.4.2.2). Catalysed by phosphoglucomutase: pgm (CCOY_09825).
- alpha-D-Glucose 6-phosphate <=> beta-D-Glucose 6-phosphate (R02739, EC 5.3.1.9). Catalysed by glucose-6-phosphate isomerase: pgi (CCOY_03950).
- beta-D-Glucose 6-phosphate <=> D-Glucono-1,5-lactone 6-phosphate. beta-D-Glucose 6-phosphate + NADP+ <=> D-Glucono-1,5-lactone 6-phosphate + NADPH + H+ (R02736, EC 1.1.1.363, 1.1.1.49). Catalysed by glucose-6-phosphate 1-dehydrogenase: zwf (CCOY_06735).
- D-Glucono-1,5-lactone 6-phosphate <=> 6-Phospho-D-gluconate. D-Glucono-1,5-lactone 6-phosphate + H2O <=> 6-Phospho-D-gluconate (R02035, EC 3.1.1.31). Catalysed by 6-phosphogluconolactonase: pgl (CCOY_06745).
- 6-Phospho-D-gluconate <=> D-Ribulose 5-phosphate. 6-Phospho-D-gluconate + NADP+ <=> D-Ribulose 5-phosphate + CO2 + NADPH + H+ (R01528, EC 1.1.1.44). Catalysed by 6-phosphogluconate dehydrogenase: gndA (CCOY_06285).
- 6-Phospho-D-gluconate <=> D-Ribulose 5-phosphate. 6-Phospho-D-gluconate + NAD+ <=> D-Ribulose 5-phosphate + CO2 + NADH + H+ (R10221, EC 1.1.1.343). Catalysed by 6-phosphogluconate dehydrogenase: gndA.
- beta-D-Glucose 6-phosphate <=> D-Glucono-1,5-lactone 6-phosphate. beta-D-Glucose 6-phosphate + NAD+ <=> D-Glucono-1,5-lactone 6-phosphate + NADH + H+ (R10907, EC 1.1.1.363). Catalysed by glucose-6-phosphate 1-dehydrogenase: zwf.
- alpha-D-Glucose 6-phosphate <=> beta-D-Fructose 6-phosphate (R02740, EC 5.3.1.9). Catalysed by glucose-6-phosphate isomerase: pgi.
- alpha-D-Glucose 6-phosphate <=> D-Fructose 6-phosphate (R13199, EC 5.3.1.9). Catalysed by glucose-6-phosphate isomerase: pgi.
- D-Glucose 1-phosphate <=> D-Glucose 6-phosphate (R08639, EC 5.4.2.2). Catalysed by phosphoglucomutase: pgm.
- D-Glucose 6-phosphate <=> D-Glucose. ATP + D-Glucose <=> ADP + D-Glucose 6-phosphate (R00299, EC 2.7.1.2). Catalysed by glucokinase: glkA (CCOY_08310).
- D-Glucose 6-phosphate <=> D-Fructose 6-phosphate (R00771, EC 5.3.1.9). Catalysed by glucose-6-phosphate isomerase: pgi.
- 1D-myo-Inositol 3-phosphate <=> myo-Inositol. 1D-myo-Inositol 3-phosphate + H2O <=> myo-Inositol + Orthophosphate (R01187, EC 3.1.3.25). Catalysed by myo-inositol-1(or 4)-monophosphatase: impA (CCOY_08010).
- Starch <=> D-Glucose 1-phosphate. Starch + Orthophosphate <=> Amylose + D-Glucose 1-phosphate (R02111, EC 2.4.1.1). Catalysed by glycogen phosphorylase: malP (CCOY_07965); 4-alpha-glucanotransferase: malQ (CCOY_09120).
- L-Homoserine <=> O-Succinyl-L-homoserine. Succinyl-CoA + L-Homoserine <=> CoA + O-Succinyl-L-homoserine (R01777, EC 2.3.1.46). Catalysed by homoserine O-acetyltransferase/O-succinyltransferase: metX (CCOY_02490).
- O-Succinyl-L-homoserine <=> Succinate + L-Cystathionine. O-Succinyl-L-homoserine + L-Cysteine <=> L-Cystathionine + Succinate (R03260, EC 2.5.1.48). Catalysed by cystathionine gamma-synthase: metB (CCOY_09470).
- Succinate <=> Fumarate. Quinone + Succinate <=> Hydroquinone + Fumarate (R02164, EC 1.3.5.1). Catalysed by succinate dehydrogenase flavoprotein subunit: frdA (CCOY_01075); succinate dehydrogenase iron-sulfur subunit: frdB (CCOY_01080); succinate dehydrogenase cytochrome b subunit: CCOY_01070.
- Succinate <=> Succinyl-CoA. Succinyl-CoA + Acetate <=> Acetyl-CoA + Succinate (R10343, EC 2.8.3.18). Catalysed by succinyl-CoA:acetate CoA-transferase: cat1 (CCOY_09945).
- L-Threonine <=> 2-Oxobutanoate. L-Threonine <=> 2-Oxobutanoate + Ammonia (R00996, EC 4.3.1.19). Catalysed by threonine dehydratase: ilvA.
- Penicillin <=> 6-Aminopenicillanate. Penicillin + H2O <=> Carboxylate + 6-Aminopenicillanate (R02170, EC 3.5.1.11). Catalysed by penicillin G amidase: acyII (CCOY_03705).
- Fe-coproporphyrin III <=> Coproporphyrin III. Fe-coproporphyrin III + 2 H+ <=> Coproporphyrin III + Fe2+ (R11329, EC 4.99.1.9). Catalysed by protoporphyrin/coproporphyrin ferrochelatase: hemH.
- Aminofructose 6-phosphate <=> Iminoerythrose 4-phosphate. Aminofructose 6-phosphate + D-Ribose 5-phosphate <=> Iminoerythrose 4-phosphate + Sedoheptulose 7-phosphate (R06590, EC 2.2.1.1). Catalysed by transketolase: tkt.
- AMP <=> ADP. ATP + AMP <=> 2 ADP (R00127, EC 2.7.4.3). Catalysed by adenylate kinase: adk (CCOY_02120).
- IMP <=> 1-(5'-Phosphoribosyl)-5-formamido-4-imidazolecarboxamide. IMP + H2O <=> 1-(5'-Phosphoribosyl)-5-formamido-4-imidazolecarboxamide (R01127, EC 3.5.4.10). Catalysed by phosphoribosylaminoimidazolecarboxamide formyltransferase / IMP cyclohydrolase: purH (CCOY_03990).
- IMP <=> Xanthosine 5'-phosphate. IMP + NAD+ + H2O <=> Xanthosine 5'-phosphate + NADH + H+ (R01130, EC 1.1.1.205). Catalysed by IMP dehydrogenase: guaB (CCOY_02315), CCOY_02320.
- Xanthosine 5'-phosphate <=> Xanthine. Xanthosine 5'-phosphate + Diphosphate <=> Xanthine + 5-Phospho-alpha-D-ribose 1-diphosphate (R02142, EC 2.4.2.8). Catalysed by hypoxanthine phosphoribosyltransferase: hpt (CCOY_10315).
- Xanthosine 5'-phosphate <=> Xanthosine. Xanthosine 5'-phosphate + H2O <=> Xanthosine + Orthophosphate (R02719, EC 3.1.3.5). Catalysed by 5'-nucleotidase: nagD (CCOY_08650).
- Xanthosine <=> Xanthine. Xanthosine + H2O <=> Xanthine + D-Ribose (R02143, EC 3.2.2.1). Catalysed by purine nucleosidase: rihA1 (CCOY_05080).
- L-Asparagine <=> L-Aspartate. L-Asparagine + H2O <=> L-Aspartate + Ammonia (R00485, EC 3.5.1.1). Catalysed by L-asparaginase: ansA1 (CCOY_03730), ansA2 (CCOY_08140).
- Sulfate <=> Adenylyl sulfate. ATP + Sulfate <=> Diphosphate + Adenylyl sulfate (R00529, EC 2.7.7.4). Catalysed by sulfate adenylyltransferase subunit 1: cysNC (CCOY_10865); sulfate adenylyltransferase subunit 2: cysD (CCOY_10870).
- L-Asparagine <=> L-Aspartate. ATP + L-Aspartate + L-Glutamine + H2O <=> AMP + Diphosphate + L-Asparagine + L-Glutamate (R00578, EC 6.3.5.4). Catalysed by asparagine synthase (glutamine-hydrolysing): asnB (CCOY_08360).
- (S)-Lactate <=> Pyruvate. (S)-Lactate + NAD+ <=> Pyruvate + NADH + H+ (R00703, EC 1.1.1.27). Catalysed by L-lactate dehydrogenase: ldhA (CCOY_05115).
- Ethanol <=> Acetaldehyde. Ethanol + NAD+ <=> Acetaldehyde + NADH + H+ (R00754, EC 1.1.1.1). Catalysed by alcohol dehydrogenase, propanol-preferring: adh (CCOY_10730).
- 5-Phosphoribosylamine <=> 5-Phospho-alpha-D-ribose 1-diphosphate. 5-Phosphoribosylamine + Diphosphate + L-Glutamate <=> L-Glutamine + 5-Phospho-alpha-D-ribose 1-diphosphate + H2O (R01072, EC 2.4.2.14). Catalysed by amidophosphoribosyltransferase: purF (CCOY_10035).
- L-Leucine <=> 4-Methyl-2-oxopentanoate. L-Leucine + 2-Oxoglutarate <=> 4-Methyl-2-oxopentanoate + L-Glutamate (R01090, EC 2.6.1.42). Catalysed by branched-chain amino acid aminotransferase: ilvE1.
- beta-D-Glucose <=> beta-D-Glucose 6-phosphate. ATP + beta-D-Glucose <=> ADP + beta-D-Glucose 6-phosphate (R01600, EC 2.7.1.2). Catalysed by glucokinase: glkA.
- beta-D-Glucose <=> beta-D-Glucose 6-phosphate. Polyphosphate + beta-D-Glucose <=> Polyphosphate + beta-D-Glucose 6-phosphate (R02187, EC 2.7.1.63). Catalysed by polyphosphate glucokinase: ppgK (CCOY_07235).
- Apo-[acyl-carrier protein] <=> Acyl-carrier protein. CoA + Apo-[acyl-carrier protein] <=> Adenosine 3',5'-bisphosphate + Acyl-carrier protein (R01625, EC 2.7.8.7). Catalysed by holo-[acyl-carrier protein] synthase: acpS (CCOY_02590); enterobactin synthetase component D / holo-[acyl-carrier protein] synthase: npt.
- alpha-D-Glucose <=> alpha-D-Glucose 6-phosphate. ATP + alpha-D-Glucose <=> ADP + alpha-D-Glucose 6-phosphate (R01786, EC 2.7.1.2). Catalysed by glucokinase: glkA.
- alpha-D-Glucose <=> alpha-D-Glucose 6-phosphate. Polyphosphate + alpha-D-Glucose <=> Polyphosphate + alpha-D-Glucose 6-phosphate (R02189, EC 2.7.1.63). Catalysed by polyphosphate glucokinase: ppgK.
- N-Acetylornithine <=> N-Acetyl-L-glutamate 5-semialdehyde. N-Acetylornithine + 2-Oxoglutarate <=> N-Acetyl-L-glutamate 5-semialdehyde + L-Glutamate (R02283, EC 2.6.1.11). Catalysed by acetylornithine/N-succinyldiaminopimelate aminotransferase: argD (CCOY_06050).
- (R,R)-Butane-2,3-diol <=> (R)-Acetoin. (R,R)-Butane-2,3-diol + NAD+ <=> (R)-Acetoin + NADH + H+ (R02946, EC 1.1.1.4). Catalysed by (R,R)-butanediol dehydrogenase / meso-butanediol dehydrogenase / diacetyl reductase: gutB (CCOY_09070).
- 5-Phosphoribosylamine <=> 5'-Phosphoribosylglycinamide. ATP + 5-Phosphoribosylamine + Glycine <=> ADP + Orthophosphate + 5'-Phosphoribosylglycinamide (R04144, EC 6.3.4.13). Catalysed by phosphoribosylamine---glycine ligase: purD (CCOY_10110).
- 5'-Phosphoribosylglycinamide <=> 5'-Phosphoribosyl-N-formylglycinamide. 10-Formyltetrahydrofolate + 5'-Phosphoribosylglycinamide <=> Tetrahydrofolate + 5'-Phosphoribosyl-N-formylglycinamide (R04325, EC 2.1.2.2). Catalysed by phosphoribosylglycinamide formyltransferase 1: purN (CCOY_03985).
- 5'-Phosphoribosyl-N-formylglycinamide <=> 2-(Formamido)-N1-(5'-phosphoribosyl)acetamidine. ATP + 5'-Phosphoribosyl-N-formylglycinamide + L-Glutamine + H2O <=> ADP + Orthophosphate + 2-(Formamido)-N1-(5'-phosphoribosyl)acetamidine + L-Glutamate (R04463, EC 6.3.5.3). Catalysed by phosphoribosylformylglycinamidine synthase subunit PurS: CCOY_10060; phosphoribosylformylglycinamidine synthase subunit PurQ / glutaminase: purQ; phosphoribosylformylglycinamidine synthase subunit PurL: purL (CCOY_10050).
- 2-(Formamido)-N1-(5'-phosphoribosyl)acetamidine <=> Aminoimidazole ribotide. ATP + 2-(Formamido)-N1-(5'-phosphoribosyl)acetamidine <=> ADP + Orthophosphate + Aminoimidazole ribotide (R04208, EC 6.3.3.1). Catalysed by phosphoribosylformylglycinamidine cyclo-ligase: purM (CCOY_10030).
- Aminoimidazole ribotide <=> 5-Carboxyamino-1-(5-phospho-D-ribosyl)imidazole. ATP + Aminoimidazole ribotide + HCO3- <=> ADP + Orthophosphate + 5-Carboxyamino-1-(5-phospho-D-ribosyl)imidazole (R07404, EC 6.3.4.18). Catalysed by 5-(carboxyamino)imidazole ribonucleotide synthase: purK (CCOY_02785).
- 5-Carboxyamino-1-(5-phospho-D-ribosyl)imidazole <=> 1-(5-Phospho-D-ribosyl)-5-amino-4-imidazolecarboxylate (R07405, EC 5.4.99.18). Catalysed by 5-(carboxyamino)imidazole ribonucleotide mutase: purE (CCOY_02790).
- 1-(5-Phospho-D-ribosyl)-5-amino-4-imidazolecarboxylate <=> 1-(5'-Phosphoribosyl)-5-amino-4-(N-succinocarboxamide)-imidazole. ATP + 1-(5-Phospho-D-ribosyl)-5-amino-4-imidazolecarboxylate + L-Aspartate <=> ADP + Orthophosphate + 1-(5'-Phosphoribosyl)-5-amino-4-(N-succinocarboxamide)-imidazole (R04591, EC 6.3.2.6). Catalysed by phosphoribosylaminoimidazole-succinocarboxamide synthase: purC (CCOY_10095).
- 1-(5'-Phosphoribosyl)-5-amino-4-(N-succinocarboxamide)-imidazole <=> 1-(5'-Phosphoribosyl)-5-amino-4-imidazolecarboxamide. 1-(5'-Phosphoribosyl)-5-amino-4-(N-succinocarboxamide)-imidazole <=> Fumarate + 1-(5'-Phosphoribosyl)-5-amino-4-imidazolecarboxamide (R04559, EC 4.3.2.2). Catalysed by adenylosuccinate lyase: purB (CCOY_10105).
- 1-(5'-Phosphoribosyl)-5-amino-4-imidazolecarboxamide <=> 1-(5'-Phosphoribosyl)-5-formamido-4-imidazolecarboxamide. 10-Formyltetrahydrofolate + 1-(5'-Phosphoribosyl)-5-amino-4-imidazolecarboxamide <=> Tetrahydrofolate + 1-(5'-Phosphoribosyl)-5-formamido-4-imidazolecarboxamide (R04560, EC 2.1.2.3). Catalysed by phosphoribosylaminoimidazolecarboxamide formyltransferase / IMP cyclohydrolase: purH.
- 5'-Phosphoribosylglycinamide <=> 5'-Phosphoribosyl-N-formylglycinamide. Formate + ATP + 5'-Phosphoribosylglycinamide <=> ADP + Orthophosphate + 5'-Phosphoribosyl-N-formylglycinamide (R06974, EC 6.3.1.21). Catalysed by phosphoribosylglycinamide formyltransferase 2: purT (CCOY_10580).
- 2-Octaprenyl-6-methoxy-1,4-benzoquinone <=> 2-Octaprenyl-3-methyl-6-methoxy-1,4-benzoquinone. 2-Octaprenyl-6-methoxy-1,4-benzoquinone + S-Adenosyl-L-methionine <=> 2-Octaprenyl-3-methyl-6-methoxy-1,4-benzoquinone + S-Adenosyl-L-homocysteine (R04990). Catalysed by demethylmenaquinone methyltransferase / 2-methoxy-6-polyprenyl-1,4-benzoquinol methylase: ubiE.
- meso-2,3-Butanediol <=> (S)-Acetoin. meso-2,3-Butanediol + NAD+ <=> (S)-Acetoin + NADH + H+ (R10504, EC 1.1.1.-). Catalysed by (R,R)-butanediol dehydrogenase / meso-butanediol dehydrogenase / diacetyl reductase: gutB.
- Very-long-chain acyl-CoA <=> Very-long-chain alpha-carboxyacyl-CoA. ATP + Very-long-chain acyl-CoA + HCO3- <=> ADP + Orthophosphate + Very-long-chain alpha-carboxyacyl-CoA (R13256, EC 6.4.1.-). Catalysed by acetyl-CoA/propionyl-CoA/long-chain acyl-CoA carboxylase, biotin carboxylase, biotin carboxyl carrier protein: accA1, accA2, accC; propionyl-CoA/long-chain acyl-CoA carboxylase carboxyl transferase subunit: accD1, accD2; acyl-CoA carboxylase epsilon subunit: CCOY_02755.
- Meromycolic acid <=> Meromycoloyl-[acp Pks13]. ATP + Meromycolic acid + Acyl-carrier protein <=> AMP + Diphosphate + Meromycoloyl-[acp Pks13] (R13274, EC 6.2.1.-). Catalysed by fatty acyl-AMP ligase FadD32: CCOY_11130.
- Trehalose mycolic-beta-ketoester <=> Trehalose monomycolate. Trehalose monomycolate + NADP+ <=> Trehalose mycolic-beta-ketoester + NADPH + H+ (R13276). Catalysed by mycolic acid reductase: fabG3 (CCOY_09535).
- Trehalose monomycolate <=> Trehalose dimycolate + alpha,alpha-Trehalose. 2 Trehalose monomycolate <=> alpha,alpha-Trehalose + Trehalose dimycolate (R13277, EC 2.3.1.122). Catalysed by diacylglycerol O-acyltransferase / trehalose O-mycolyltransferase / mycolyltransferase Ag85: fbpC3, fbpA, fbpC4.
- Links Sinigrin and Sinigrin-6-phosphate. Sinigrin + Protein N(pi)-phospho-L-histidine <=> Sinigrin-6-phosphate + Protein histidine (R13791, EC 2.7.1.-). Catalysed by beta-glucoside PTS system EIICBA component: bglF (CCOY_10250).
- UDP-glucose <=> D-Glucose 1-phosphate. UTP + D-Glucose 1-phosphate <=> Diphosphate + UDP-glucose (R00289, EC 2.7.7.9). Catalysed by UTP--glucose-1-phosphate uridylyltransferase: gtaB (CCOY_04105).
- Sucrose <=> D-Fructose. Sucrose + H2O <=> D-Fructose + D-Glucose (R00801, EC 3.2.1.26). Catalysed by beta-fructofuranosidase: scrB (CCOY_04995).
- UDP-glucose <=> alpha,alpha'-Trehalose 6-phosphate. UDP-glucose + alpha-D-Glucose 6-phosphate <=> UDP + alpha,alpha'-Trehalose 6-phosphate (R02737, EC 2.4.1.15). Catalysed by trehalose 6-phosphate synthase: otsA (CCOY_10145).
- alpha,alpha'-Trehalose 6-phosphate <=> alpha,alpha-Trehalose. alpha,alpha'-Trehalose 6-phosphate + H2O <=> alpha,alpha-Trehalose + Orthophosphate (R02778, EC 3.1.3.12). Catalysed by trehalose 6-phosphate phosphatase: otsB (CCOY_10155).
- Enzyme N6-(dihydrolipoyl)lysine + NAD+ <=> Enzyme N6-(lipoyl)lysine + NADH + H+ (R07618, EC 1.8.1.4). Catalysed by dihydrolipoyl dehydrogenase: lpd.

[Other genes on the map]
- ppsA2 (CCOY_11125): polyketide synthase 13 [K12437]

[Modules complete in this genome]
- Valine/isoleucine biosynthesis, pyruvate => valine / 2-oxobutanoate => isoleucine (M00019)
- Cysteine biosynthesis, serine => cysteine (M00021)
- Tryptophan biosynthesis, chorismate => tryptophan (M00023)
- Threonine biosynthesis, aspartate => homoserine => threonine (M00018)
- Leucine biosynthesis, 2-oxoisovalerate => 2-oxoisocaproate (M00432)
- dTDP-L-Rha biosynthesis, Glc-1P => dTDP-L-Rha (M00793)
